Pathway: Valine, leucine and isoleucine degradation - Chlamydia trachomatis B/Jali20/OT
KEGG pathway ctj00280
Organism: Chlamydia trachomatis B/Jali20/OT (Prokaryotes > Bacteria > Chlamydiota > Chlamydia)
Projected from a reference pathway through KEGG orthologs, so not all of it need apply to this organism.
Class: Metabolism > Amino acid metabolism

Reactions:
* 4-Methyl-2-oxopentanoate + Thiamin diphosphate => 3-Methyl-1-hydroxybutyl-ThPP. 4-Methyl-2-oxopentanoate + Thiamin diphosphate <=> 3-Methyl-1-hydroxybutyl-ThPP + CO2 (R07601, EC 1.2.4.4). Catalysed by 2-oxoisovalerate dehydrogenase E1 component: JALI_3381.
* 3-Methyl-1-hydroxybutyl-ThPP + Enzyme N6-(lipoyl)lysine <=> [Dihydrolipoyllysine-residue (2-methylpropanoyl)transferase] S-(3-methylbutanoyl)dihydrolipoyllysine + Thiamin diphosphate (R07602, EC 1.2.4.4). Catalysed by 2-oxoisovalerate dehydrogenase E1 component: JALI_3381.
* Enzyme N6-(dihydrolipoyl)lysine => Enzyme N6-(lipoyl)lysine. Enzyme N6-(dihydrolipoyl)lysine + NAD+ <=> Enzyme N6-(lipoyl)lysine + NADH + H+ (R07618, EC 1.8.1.4). Catalysed by dihydrolipoyl dehydrogenase: lpdA (JALI_5601).
* L-Leucine <=> 4-Methyl-2-oxopentanoate. L-Leucine + H2O + NAD+ <=> 4-Methyl-2-oxopentanoate + Ammonia + NADH + H+ (R01088, EC 1.4.1.9). Catalysed by leucine dehydrogenase: ldh (JALI_7781).
* 3-Methyl-2-oxobutanoic acid + Thiamin diphosphate => 2-Methyl-1-hydroxypropyl-ThPP. 3-Methyl-2-oxobutanoic acid + Thiamin diphosphate <=> 2-Methyl-1-hydroxypropyl-ThPP + CO2 (R07599, EC 1.2.4.4). Catalysed by 2-oxoisovalerate dehydrogenase E1 component: JALI_3381.
* 2-Methyl-1-hydroxypropyl-ThPP + Enzyme N6-(lipoyl)lysine <=> [Dihydrolipoyllysine-residue (2-methylpropanoyl)transferase] S-(2-methylpropanoyl)dihydrolipoyllysine + Thiamin diphosphate (R07600, EC 1.2.4.4). Catalysed by 2-oxoisovalerate dehydrogenase E1 component: JALI_3381.
* (S)-3-Methyl-2-oxopentanoic acid + Thiamin diphosphate => 2-Methyl-1-hydroxybutyl-ThPP. (S)-3-Methyl-2-oxopentanoic acid + Thiamin diphosphate <=> 2-Methyl-1-hydroxybutyl-ThPP + CO2 (R07603, EC 1.2.4.4). Catalysed by 2-oxoisovalerate dehydrogenase E1 component: JALI_3381.
* Enzyme N6-(lipoyl)lysine + 2-Methyl-1-hydroxybutyl-ThPP => [Dihydrolipoyllysine-residue (2-methylpropanoyl)transferase] S-(2-methylbutanoyl)dihydrolipoyllysine + Thiamin diphosphate. 2-Methyl-1-hydroxybutyl-ThPP + Enzyme N6-(lipoyl)lysine <=> [Dihydrolipoyllysine-residue (2-methylpropanoyl)transferase] S-(2-methylbutanoyl)dihydrolipoyllysine + Thiamin diphosphate (R07604, EC 1.2.4.4). Catalysed by 2-oxoisovalerate dehydrogenase E1 component: JALI_3381.
* L-Valine <=> 3-Methyl-2-oxobutanoic acid. L-Valine + H2O + NAD+ <=> 3-Methyl-2-oxobutanoic acid + Ammonia + NADH + H+ (R01434, EC 1.4.1.9). Catalysed by leucine dehydrogenase: ldh.
